Cardiolipin Biosynthesis CL(11:0/11:0/i-16:0/i-19:0) (SMP0182895)

Organism: Homo sapiens
Category: Metabolite Pathway / Metabolic

Summary
Cardiolipin (CL) is an important component of the inner mitochondrial membrane where it constitutes about 20% of the total lipid composition. It is essential for the optimal function of numerous enzymes that are involved in mitochondrial energy metabolism (Wikipedia). Cardiolipin biosynthesis occurs mainly in the mitochondria, but there also exists an alternative synthesis route for CDP-diacylglycerol that takes place in the endoplasmic reticulum. This second route may supplement this pathway. All membrane-localized enzymes are coloured dark green in the image. First, dihydroxyacetone phosphate (or glycerone phosphate) from glycolysis is used by the cytosolic enzyme glycerol-3-phosphate dehydrogenase [NAD(+)] to synthesize sn-glycerol 3-phosphate. Second, the mitochondrial outer membrane enzyme glycerol-3-phosphate acyltransferase esterifies an acyl-group to the sn-1 position of sn-glycerol 3-phosphate to form 1-acyl-sn-glycerol 3-phosphate (lysophosphatidic acid or LPA). Third, the enzyme 1-acyl-sn-glycerol-3-phosphate acyltransferase converts LPA into phosphatidic acid (PA or 1,2-diacyl-sn-glycerol 3-phosphate) by esterifying an acyl-group to the sn-2 position of the glycerol backbone. PA is then transferred to the inner mitochondrial membrane to continue cardiolipin synthesis. Fourth, magnesium-dependent phosphatidate cytidylyltransferase catalyzes the conversion of PA into CDP-diacylglycerol. Fifth, CDP-diacylglycerol--glycerol-3-phosphate 3-phosphatidyltransferase synthesizes phosphatidylglycerophosphate (PGP). Sixth, phosphatidylglycerophosphatase and protein-tyrosine phosphatase dephosphorylates PGP to form phosphatidylglycerol (PG). Last, cardiolipin synthase catalyzes the synthesis of cardiolipin by transferring a phosphatidyl group from a second CDP-diacylglycerol to PG. It requires a divalent metal cation cofactor.

Reactions among these elements
1. Dihydroxyacetone phosphate + NADH => Glycerol 3-phosphate + NAD; enzyme: Glycerol-3-phosphate dehydrogenase [NAD(+)], cytoplasmic (GPD1)

Proteins
Glycerol-3-phosphate dehydrogenase [NAD(+)], cytoplasmic (GPD1, P21695); 1-Acyl-sn-glycerol-3-phosphate acyltransferase epsilon (AGPAT5, Q9NUQ2); Phosphatidate cytidylyltransferase 2 (CDS2, O95674); CDP-diacylglycerol--glycerol-3-phosphate 3-phosphatidyltransferase, mitochondrial (PGS1, Q32NB8); Phosphatidylglycerophosphatase and protein-tyrosine phosphatase 1 (PTPMT1, Q8WUK0); Cardiolipin synthase (CRLS1, Q9UJA2); Glycerol-3-phosphate acyltransferase

Genes in the diagram
GPAM

Metabolites
CDP-DG(i-16:0/i-19:0); Coenzyme A; Cytidine monophosphate; Cytidine triphosphate; Dihydroxyacetone phosphate; Glycerol 3-phosphate; Hydrogen Ion; NAD; NADH; PG(16:0/16:0); Phosphate; Pyrophosphate; Undecanoyl-CoA; Water

References
PMID 16678169, PMID 21173190, PMID 22409430, PMID 18238778, PMID 16460752, PMID 24549054, PMID 7772607, PMID 14702039, PMID 17974005